AGORA2 Arcobacter butzleri 7h1h: Flavonoid, isoflavonoid, and polyphenol metabolism
Organism: Arcobacter butzleri 7h1h
14 reactions and 8 genes.

- Caffeoyl-CoA + Pelargonidin 3,5-di-beta-D-glucoside <-> CoA + H+ + Pelargonidin 3-glucoside 5-caffeoylglucoside in the cytosol. hydroxycinnamoyl-CoA:anthocyanidin 3,5-diglucoside 5-O-glucoside-6-O-hydroxycinnamoyltransferase, encoded by A7H1H_RS10475.
- Caffeoyl-CoA + Delphinidin 3,5-diglucoside <-> CoA + Delphinidin 3-glucoside 5-caffoyl-glucoside + H+ in the cytosol. hydroxycinnamoyl-CoA:anthocyanidin 3,5-diglucoside 5-O-glucoside-6-O-hydroxycinnamoyltransferase, encoded by A7H1H_RS10475.
- 4-coumaroyl-CoA(4-) + Pelargonidin 3,5-di-beta-D-glucoside <-> Pelargonidin 3-O-beta-D-glucoside 5-O-(6-coumaroyl-beta-D-glucoside) + CoA in the cytosol. hydroxycinnamoyl-CoA:anthocyanidin 3,5-diglucoside 5-O-glucoside-6-O-hydroxycinnamoyltransferase, encoded by A7H1H_RS10475.
- 4-coumaroyl-CoA(4-) + Delphinidin 3,5-diglucoside <-> Delphinidin 3-O-beta-D-glucoside 5-O-(6-coumaroyl-beta-D-glucoside) + CoA in the cytosol. hydroxycinnamoyl-CoA:anthocyanidin 3,5-diglucoside 5-O-glucoside-6-O-hydroxycinnamoyltransferase, encoded by A7H1H_RS10475.
- Caffeoyl-CoA + Cyanin <-> Cyanidin 3-glucoside 5-caffeoylglucoside + CoA + H+ in the cytosol. hydroxycinnamoyl-CoA:anthocyanidin 3,5-diglucoside 5-O-glucoside-6-O-hydroxycinnamoyltransferase, encoded by A7H1H_RS10475.
- 4-coumaroyl-CoA(4-) + Cyanin <-> Cyanidin 3-O-beta-D-glucoside 5-O-(6-coumaroyl-beta-D-glucoside) + CoA in the cytosol. hydroxycinnamoyl-CoA:anthocyanidin 3,5-diglucoside 5-O-glucoside-6-O-hydroxycinnamoyltransferase, encoded by A7H1H_RS10475.
- Kievitone hydrate <-> H2O + Kievitone in the cytosol. Kievitone-hydrate hydro-lyase, encoded by A7H1H_RS07120.
- anthranilate + Malonyl-CoA <-> CoA + N-Malonylanthranilate in the cytosol. Malonyl-CoA:anthranilate N-malonyltransferase, encoded by A7H1H_RS06865.
- 16-Methoxy-2,3-dihydro-3-hydroxytabersonine + S-Adenosyl-L-methionine <-> S-Adenosyl-L-homocysteine + Deacetoxyvindoline + H+ in the cytosol. S-adenosyl-L-methionine:16-methoxy-2,3-dihydro-3-hydroxytabersonine N-methyltransferase, encoded by A7H1H_RS08380 or WP_020848324.1.
- NAD+ + (R)-Mandelate <-> Benzoylformate + H+ + NADH in the cytosol. (R)-mandelate:NAD+ 2-oxidoreductase, encoded by WP_020848330.1 or A7H1H_RS08445.
- H2O + NAD+ + (R)-(+)-Citronellal <-> Citronellate + 2 H+ + NADH in the cytosol. (R)-(+)-Citronellal:NAD+ Oxidoreductase, encoded by A7H1H_RS08445 or WP_020848330.1.
- H2O + NAD+ + (S)-3,7-Dimethyloct-6-enal <-> Citronellate + 2 H+ + NADH in the cytosol. (S)-(-)-Citronellal:NAD+ Oxidoreductase, encoded by A7H1H_RS08445 or WP_020848330.1.
- NADP+ + Thiomorpholine 3-carboxylate <-> 3,4-Dehydrothiomorpholine-3-carboxylate + H+ + NADPH in the cytosol. thiomorpholine-3-carboxylate:NADP+ 5,6-oxidoreductase, encoded by WP_004509758.1.
- NAD+ + Thiomorpholine 3-carboxylate <-> 3,4-Dehydrothiomorpholine-3-carboxylate + H+ + NADH in the cytosol. thiomorpholine-3-carboxylate:NAD+ 5,6-oxidoreductase, encoded by WP_004509758.1.